Isoquinoline alkaloid biosynthesis in Eubacterium rectale DSM 17629
Subsystem of Path2Models BMID000000142384, a genome-scale metabolic model of Eubacterium rectale DSM 17629. It holds 2 reactions and 2 genes.
The model assigns no subsystems; reactions are grouped by the KEGG pathway of their KEGG reaction, so a group may be only a fragment of its pathway. Arrows are two-way because the pipeline did not curate directions.

1. L-tyrosine:2-oxoglutarate aminotransferase (MNXR32524_i), EC 2.6.1.1, 2.6.1.5, 2.6.1.57, 2.6.1.9
   2-oxoglutarate + L-tyrosine zwitterion <=> 3-(4-hydroxyphenyl)pyruvate + L-glutamate  (intracellular)
   Genes: EUR_01980 or EUR_23380

2. L-Tyrosine:oxygen oxidoreductase (deaminating) (MNXR14134_i), EC 1.4.3.2
   H(+) + H2O + dioxygen + L-tyrosine zwitterion <=> H(+) + NH4(+) + 3-(4-hydroxyphenyl)pyruvate + hydrogen peroxide  (intracellular)
   Genes: EUR_01980 or EUR_23380